RPMI_8226 (SysBioChalmers/EnzymeConstrained_humanModels): Keratan sulfate degradation
Organism: Homo sapiens
76 reactions and 13 genes.

- H2O + keratan sulfate I -> 6-deoxy-L-galactose + keratan sulfate I, degradation product 1 in the extracellular. HMR_7373 (EC 3.2.1.51), encoded by FUCA2 or FUCA1.
- H2O + keratan sulfate I -> 6-deoxy-L-galactose + keratan sulfate I, degradation product 1 in the lysosome. HMR_7375 (EC 3.2.1.51), encoded by FUCA2 or FUCA1.
- H2O + keratan sulfate I, degradation product 1 -> [protein]-L-asparagine + keratan sulfate I, degradation product 2 in the lysosome. HMR_7376 (EC 3.5.1.26), encoded by AGA.
- H2O + keratan sulfate I, degradation product 2 -> keratan sulfate I, degradation product 3 + N-acetylglucosamine in the lysosome. HMR_7377 (EC 3.2.1.96), encoded by ENGASE.
- H2O + keratan sulfate I, degradation product 3 -> keratan sulfate I, degradation product 4 + N-acetylneuraminate in the lysosome. HMR_7378 (EC 3.1.6.4, 3.2.1.18, 3.2.1.23, 3.4.16.5), encoded by CTSA and GALNS and GLB1 and NEU1.
- H2O + keratan sulfate I, degradation product 4 -> H+ + keratan sulfate I, degradation product 5 + sulfate in the lysosome. HMR_7379 (EC 3.1.6.4, 3.2.1.18, 3.2.1.23, 3.4.16.5), encoded by CTSA and GALNS and GLB1 and NEU1.
- 2 H2O + keratan sulfate I, degradation product 5 -> 2 galactose + keratan sulfate I, degradation product 6 in the lysosome. HMR_7380 (EC 3.1.6.4, 3.2.1.18, 3.2.1.23, 3.4.16.5), encoded by CTSA and GALNS and GLB1 and NEU1.
- H2O + keratan sulfate I, degradation product 6 -> H+ + keratan sulfate I, degradation product 7 + sulfate in the lysosome. HMR_7381 (EC 3.1.6.14), encoded by GNS.
- 2 H2O + keratan sulfate I, degradation product 7 -> keratan sulfate I, degradation product 8 + 2 N-acetylglucosamine in the lysosome. HMR_7383 (EC 3.2.1.52), encoded by HEXB or HEXD or HEXA.
- H2O + keratan sulfate I, degradation product 8 -> galactose + keratan sulfate I, degradation product 9 in the lysosome. HMR_7384 (EC 3.1.6.4, 3.2.1.18, 3.2.1.23, 3.4.16.5), encoded by CTSA and GALNS and GLB1 and NEU1.
- H2O + keratan sulfate I, degradation product 9 -> H+ + keratan sulfate I, degradation product 10 + sulfate in the lysosome. HMR_7385 (EC 3.1.6.14), encoded by GNS.
- H2O + keratan sulfate I, degradation product 10 -> keratan sulfate I, degradation product 11 + N-acetylglucosamine in the lysosome. HMR_7386 (EC 3.2.1.52), encoded by HEXB or HEXD or HEXA.
- H2O + keratan sulfate I, degradation product 11 -> galactose + keratan sulfate I, degradation product 12 in the lysosome. HMR_7388 (EC 3.1.6.4, 3.2.1.18, 3.2.1.23, 3.4.16.5), encoded by CTSA and GALNS and GLB1 and NEU1.
- H2O + keratan sulfate I, degradation product 12 -> H+ + keratan sulfate I, degradation product 13 + sulfate in the lysosome. HMR_7389 (EC 3.1.6.14), encoded by GNS.
- H2O + keratan sulfate I, degradation product 13 -> keratan sulfate I, degradation product 14 + N-acetylglucosamine in the lysosome. HMR_7390 (EC 3.2.1.52), encoded by HEXB or HEXD or HEXA.
- H2O + keratan sulfate I, degradation product 14 -> galactose + keratan sulfate I, degradation product 15 in the lysosome. HMR_7392 (EC 3.1.6.4, 3.2.1.18, 3.2.1.23, 3.4.16.5), encoded by CTSA and GALNS and GLB1 and NEU1.
- H2O + keratan sulfate I, degradation product 15 -> H+ + keratan sulfate I, degradation product 16 + sulfate in the lysosome. HMR_7393 (EC 3.1.6.14), encoded by GNS.
- H2O + keratan sulfate I, degradation product 16 -> keratan sulfate I, degradation product 17 + N-acetylglucosamine in the lysosome. HMR_7394 (EC 3.2.1.52), encoded by HEXB or HEXD or HEXA.
- H2O + keratan sulfate I, degradation product 17 -> galactose + keratan sulfate I, degradation product 18 in the lysosome. HMR_7396 (EC 3.1.6.4, 3.2.1.18, 3.2.1.23, 3.4.16.5), encoded by CTSA and GALNS and GLB1 and NEU1.
- H2O + keratan sulfate I, degradation product 18 -> H+ + keratan sulfate I, degradation product 19 + sulfate in the lysosome. HMR_7397 (EC 3.1.6.14), encoded by GNS.
- H2O + keratan sulfate I, degradation product 19 -> keratan sulfate I, degradation product 20 + N-acetylglucosamine in the lysosome. HMR_7399 (EC 3.2.1.52), encoded by HEXB or HEXD or HEXA.
- H2O + keratan sulfate I, degradation product 20 -> galactose + keratan sulfate I, degradation product 21 in the lysosome. HMR_7400 (EC 3.1.6.4, 3.2.1.18, 3.2.1.23, 3.4.16.5), encoded by CTSA and GALNS and GLB1 and NEU1.
- H2O + keratan sulfate I, degradation product 21 -> H+ + keratan sulfate I, degradation product 22 + sulfate in the lysosome. HMR_7401 (EC 3.1.6.14), encoded by GNS.
- H2O + keratan sulfate I, degradation product 22 -> keratan sulfate I, degradation product 23 + N-acetylglucosamine in the lysosome. HMR_7402 (EC 3.2.1.52), encoded by HEXB or HEXD or HEXA.
- H2O + keratan sulfate I, degradation product 23 -> galactose + keratan sulfate I, degradation product 24 in the lysosome. HMR_7404 (EC 3.1.6.4, 3.2.1.18, 3.2.1.23, 3.4.16.5), encoded by CTSA and GALNS and GLB1 and NEU1.
- H2O + keratan sulfate I, degradation product 24 -> H+ + keratan sulfate I, degradation product 25 + sulfate in the lysosome. HMR_7405 (EC 3.1.6.14), encoded by GNS.
- H2O + keratan sulfate I, degradation product 25 -> keratan sulfate I, degradation product 26 + N-acetylglucosamine in the lysosome. HMR_7406 (EC 3.2.1.52), encoded by HEXB or HEXD or HEXA.
- H2O + keratan sulfate I, degradation product 26 -> galactose + keratan sulfate I, degradation product 27 in the lysosome. HMR_7408 (EC 3.1.6.4, 3.2.1.18, 3.2.1.23, 3.4.16.5), encoded by CTSA and GALNS and GLB1 and NEU1.
- H2O + keratan sulfate I, degradation product 27 -> H+ + keratan sulfate I, degradation product 28 + sulfate in the lysosome. HMR_7409 (EC 3.1.6.14), encoded by GNS.
- H2O + keratan sulfate I, degradation product 28 -> keratan sulfate I, degradation product 29 + N-acetylglucosamine in the lysosome. HMR_7410 (EC 3.2.1.52), encoded by HEXB or HEXD or HEXA.
- H2O + keratan sulfate I, degradation product 29 -> galactose + keratan sulfate I, degradation product 30 in the lysosome. HMR_7412 (EC 3.1.6.4, 3.2.1.18, 3.2.1.23, 3.4.16.5), encoded by CTSA and GALNS and GLB1 and NEU1.
- H2O + keratan sulfate I, degradation product 30 -> H+ + keratan sulfate I, degradation product 31 + sulfate in the lysosome. HMR_7413 (EC 3.1.6.14), encoded by GNS.
- H2O + keratan sulfate I, degradation product 31 -> keratan sulfate I, degradation product 32 + N-acetylglucosamine in the lysosome. HMR_7414 (EC 3.2.1.52), encoded by HEXB or HEXD or HEXA.
- H2O + keratan sulfate I, degradation product 32 -> galactose + keratan sulfate I, degradation product 33 in the lysosome. HMR_7416 (EC 3.1.6.4, 3.2.1.18, 3.2.1.23, 3.4.16.5), encoded by CTSA and GALNS and GLB1 and NEU1.
- H2O + keratan sulfate I, degradation product 33 -> H+ + keratan sulfate I, degradation product 34 + sulfate in the lysosome. HMR_7417 (EC 3.1.6.14), encoded by GNS.
- H2O + keratan sulfate I, degradation product 34 -> keratan sulfate I, degradation product 35 + N-acetylglucosamine in the lysosome. HMR_7419 (EC 3.2.1.52), encoded by HEXB or HEXD or HEXA.
- H2O + keratan sulfate I, degradation product 35 -> galactose + keratan sulfate I, degradation product 36 in the lysosome. HMR_7420 (EC 3.1.6.4, 3.2.1.18, 3.2.1.23, 3.4.16.5), encoded by CTSA and GALNS and GLB1 and NEU1.
- H2O + keratan sulfate I, degradation product 36 -> H+ + keratan sulfate I, degradation product 37 + sulfate in the lysosome. HMR_7421 (EC 3.1.6.14), encoded by GNS.
- H2O + keratan sulfate I, degradation product 37 -> keratan sulfate I, degradation product 38 + N-acetylglucosamine in the lysosome. HMR_7422 (EC 3.2.1.52), encoded by HEXB or HEXD or HEXA.
- H2O + keratan sulfate I, degradation product 38 -> galactose + keratan sulfate I, degradation product 39 in the lysosome. HMR_7424 (EC 3.1.6.4, 3.2.1.18, 3.2.1.23, 3.4.16.5), encoded by CTSA and GALNS and GLB1 and NEU1.
- H2O + keratan sulfate I, degradation product 39 -> keratan sulfate I, degradation product 40 + N-acetylglucosamine in the lysosome. HMR_7425 (EC 3.2.1.52), encoded by HEXB or HEXD or HEXA.
- H2O + keratan sulfate I, degradation product 40 -> galactose + keratan sulfate I, degradation product 41 in the lysosome. HMR_7426 (EC 3.1.6.4, 3.2.1.18, 3.2.1.23, 3.4.16.5), encoded by CTSA and GALNS and GLB1 and NEU1.
- H2O + keratan sulfate I, degradation product 41 -> (alpha-D-mannosyl)2-beta-D-mannosyl-N-acetylglucosamine + N-acetylglucosamine in the lysosome. HMR_7427 (EC 3.2.1.52), encoded by HEXB or HEXD or HEXA.
- 2 H2O + keratan sulfate I, degradation product 36 -> H+ + keratan sulfate I, degradation product 38 + N-acetylglucosamine + sulfate in the lysosome. HMR_7423 (EC 3.2.1.52), encoded by HEXB or HEXD or HEXA.
- 2 H2O + keratan sulfate I, degradation product 33 -> H+ + keratan sulfate I, degradation product 35 + N-acetylglucosamine + sulfate in the lysosome. HMR_7418 (EC 3.2.1.52), encoded by HEXB or HEXD or HEXA.
- 2 H2O + keratan sulfate I, degradation product 30 -> H+ + keratan sulfate I, degradation product 32 + N-acetylglucosamine + sulfate in the lysosome. HMR_7415 (EC 3.2.1.52), encoded by HEXB or HEXD or HEXA.
- 2 H2O + keratan sulfate I, degradation product 27 -> H+ + keratan sulfate I, degradation product 29 + N-acetylglucosamine + sulfate in the lysosome. HMR_7411 (EC 3.2.1.52), encoded by HEXB or HEXD or HEXA.
- 2 H2O + keratan sulfate I, degradation product 24 -> H+ + keratan sulfate I, degradation product 26 + N-acetylglucosamine + sulfate in the lysosome. HMR_7407 (EC 3.2.1.52), encoded by HEXB or HEXD or HEXA.
- 2 H2O + keratan sulfate I, degradation product 21 -> H+ + keratan sulfate I, degradation product 23 + N-acetylglucosamine + sulfate in the lysosome. HMR_7403 (EC 3.2.1.52), encoded by HEXB or HEXD or HEXA.
- 2 H2O + keratan sulfate I, degradation product 18 -> H+ + keratan sulfate I, degradation product 20 + N-acetylglucosamine + sulfate in the lysosome. HMR_7398 (EC 3.2.1.52), encoded by HEXB or HEXD or HEXA.
- 2 H2O + keratan sulfate I, degradation product 15 -> H+ + keratan sulfate I, degradation product 17 + N-acetylglucosamine + sulfate in the lysosome. HMR_7395 (EC 3.2.1.52), encoded by HEXB or HEXD or HEXA.
- 2 H2O + keratan sulfate I, degradation product 12 -> H+ + keratan sulfate I, degradation product 14 + N-acetylglucosamine + sulfate in the lysosome. HMR_7391 (EC 3.2.1.52), encoded by HEXB or HEXD or HEXA.
- 2 H2O + keratan sulfate I, degradation product 9 -> H+ + keratan sulfate I, degradation product 11 + N-acetylglucosamine + sulfate in the lysosome. HMR_7387 (EC 3.2.1.52), encoded by HEXB or HEXD or HEXA.
- 3 H2O + keratan sulfate I, degradation product 6 -> H+ + keratan sulfate I, degradation product 8 + 2 N-acetylglucosamine + sulfate in the lysosome. HMR_7382 (EC 3.2.1.52), encoded by HEXB or HEXD or HEXA.
- H2O + keratan sulfate II (core 2-linked) -> keratan sulfate II (core 2-linked), degradation product 1 + N-acetylneuraminate in the lysosome. HMR_7455 (EC 3.1.6.4, 3.2.1.18, 3.2.1.23, 3.4.16.5), encoded by CTSA and GALNS and GLB1 and NEU1.
- H2O + keratan sulfate II (core 2-linked), degradation product 1 -> H+ + keratan sulfate II (core 2-linked), degradation product 2 + sulfate in the lysosome. HMR_7456 (EC 3.1.6.4, 3.2.1.18, 3.2.1.23, 3.4.16.5), encoded by CTSA and GALNS and GLB1 and NEU1.
- 2 H2O + keratan sulfate II (core 2-linked), degradation product 2 -> 2 galactose + keratan sulfate II (core 2-linked), degradation product 3 in the lysosome. HMR_7457 (EC 3.1.6.4, 3.2.1.18, 3.2.1.23, 3.4.16.5), encoded by CTSA and GALNS and GLB1 and NEU1.
- H2O + keratan sulfate II (core 2-linked), degradation product 3 -> H+ + keratan sulfate II (core 2-linked), degradation product 4 + sulfate in the lysosome. HMR_7458 (EC 3.1.6.14), encoded by GNS.
- H2O + keratan sulfate II (core 2-linked), degradation product 4 -> keratan sulfate II (core 2-linked), degradation product 5 + N-acetylglucosamine in the lysosome. HMR_7460 (EC 3.2.1.52), encoded by HEXB or HEXD or HEXA.
- H2O + keratan sulfate II (core 2-linked), degradation product 5 -> galactose + keratan sulfate II (core 2-linked), degradation product 6 in the lysosome. HMR_7461 (EC 3.1.6.4, 3.2.1.18, 3.2.1.23, 3.4.16.5), encoded by CTSA and GALNS and GLB1 and NEU1.
- 2 H2O + keratan sulfate II (core 2-linked), degradation product 6 -> H+ + keratan sulfate II (core 2-linked), degradation product 8 + N-acetylglucosamine + sulfate in the lysosome. HMR_7462 (EC 3.2.1.52), encoded by HEXB or HEXD or HEXA.
- H2O + keratan sulfate II (core 2-linked), degradation product 8 -> galactose + keratan sulfate II (core 2-linked), degradation product 9 in the lysosome. HMR_7465 (EC 3.1.6.4, 3.2.1.18, 3.2.1.23, 3.4.16.5), encoded by CTSA and GALNS and GLB1 and NEU1.
- H2O + keratan sulfate II (core 2-linked), degradation product 9 -> F1alpha + N-acetylglucosamine in the lysosome. HMR_7466 (EC 3.2.1.52), encoded by HEXB or HEXD or HEXA.
- F1alpha + H2O -> core 6 + galactose in the lysosome. HMR_7467 (EC 3.1.6.4, 3.2.1.18, 3.2.1.23, 3.4.16.5), encoded by CTSA and GALNS and GLB1 and NEU1.
- core 6 + H2O -> N-acetylglucosamine + Tn-antigen in the lysosome. HMR_7468, no gene assigned.
- H+ + Tn-antigen + UDP -> [protein]-L-serine + UDP-N-acetyl-D-galactosamine in the lysosome. Alpha-N-Acetylgalactosaminidase (EC 3.2.1.49), encoded by NAGA.
- H+ + Tn-antigen + UDP -> UDP-N-acetyl-D-galactosamine + Protein-Linked Serine Or Threonine Residue (O-Glycosylation Site) in the lysosome. N-Acetylgalactosaminidase, Alpha- (EC 3.2.1.49), encoded by NAGA. PMID 2174888, 2551294.
- H2O + keratan sulfate II (core 2-linked), degradation product 6 -> H+ + keratan sulfate II (core 2-linked), degradation product 7 + sulfate in the lysosome. HMR_7463 (EC 3.1.6.14), encoded by GNS.
- H2O + keratan sulfate II (core 2-linked), degradation product 7 -> keratan sulfate II (core 2-linked), degradation product 8 + N-acetylglucosamine in the lysosome. HMR_7464 (EC 3.2.1.52), encoded by HEXB or HEXD or HEXA.
- 2 H2O + keratan sulfate II (core 2-linked), degradation product 3 -> H+ + keratan sulfate II (core 2-linked), degradation product 5 + N-acetylglucosamine + sulfate in the lysosome. HMR_7459 (EC 3.2.1.52), encoded by HEXB or HEXD or HEXA.
- H2O + keratan sulfate II (core 4-linked) -> keratan sulfate II (core 4-linked), degradation product 1 + N-acetylneuraminate in the lysosome. HMR_7484 (EC 3.1.6.4, 3.2.1.18, 3.2.1.23, 3.4.16.5), encoded by CTSA and GALNS and GLB1 and NEU1.
- H2O + keratan sulfate II (core 4-linked), degradation product 1 -> H+ + keratan sulfate II (core 4-linked), degradation product 2 + sulfate in the lysosome. HMR_7485 (EC 3.1.6.4, 3.2.1.18, 3.2.1.23, 3.4.16.5), encoded by CTSA and GALNS and GLB1 and NEU1.
- 2 H2O + keratan sulfate II (core 4-linked), degradation product 2 -> 2 galactose + keratan sulfate II (core 4-linked), degradation product 3 in the lysosome. HMR_7486 (EC 3.1.6.4, 3.2.1.18, 3.2.1.23, 3.4.16.5), encoded by CTSA and GALNS and GLB1 and NEU1.
- H2O + keratan sulfate II (core 4-linked), degradation product 3 -> H+ + keratan sulfate II (core 4-linked), degradation product 4 + sulfate in the lysosome. HMR_7487 (EC 3.1.6.14), encoded by GNS.
- 2 H2O + keratan sulfate II (core 4-linked), degradation product 4 -> keratan sulfate II (core 2-linked), degradation product 5 + 2 N-acetylglucosamine in the lysosome. HMR_7489 (EC 3.2.1.52), encoded by HEXB or HEXD or HEXA.
- 3 H2O + keratan sulfate II (core 4-linked), degradation product 3 -> H+ + keratan sulfate II (core 2-linked), degradation product 5 + 2 N-acetylglucosamine + sulfate in the lysosome. HMR_7488 (EC 3.2.1.52), encoded by HEXB or HEXD or HEXA.

Genes: FUCA2, FUCA1, AGA, ENGASE, CTSA, GALNS, GLB1, NEU1, GNS, HEXB, HEXD, HEXA, NAGA